# De Novo Triacylglycerol Biosynthesis TG(18:1(9Z)/18:3(6Z,9Z,12Z)/22:4(7Z,10Z,13Z,16Z)) (SMP0022389, PW023264)

Organism: Homo sapiens
Category: Metabolic

## Description
A triglyceride (TG, triacylglycerol, TAG, or triacylglyceride) is an ester derived from glycerol and three fatty acids. Triglycerides are the main constituents of body fat in humans and other animals, as well as vegetable fat. They are also present in the blood to enable the bidirectional transference of adipose fat and blood glucose from the liver, and are a major component of human skin oils. (Wikipedia) De novo biosynthesis of triglycerides is also known as the phosphatidic acid pathway, and it is mainly associated with the liver and adipose tissue. All membrane-localized enzymes are coloured dark green in the image. First, dihydroxyacetone phosphate (or glycerone phosphate) from glycolysis is used by the cytosolic enzyme glycerol-3-phosphate dehydrogenase [NAD(+)] to synthesize sn-glycerol 3-phosphate. Second, the mitochondrial outer membrane enzyme glycerol-3-phosphate acyltransferase esterifies an acyl-group to the sn-1 position of sn-glycerol 3-phosphate to form 1-acyl-sn-glycerol 3-phosphate (lysophosphatidic acid or LPA). The next three steps are localized to the endoplasmic reticulum membrane. The enzyme 1-acyl-sn-glycerol-3-phosphate acyltransferase converts LPA into phosphatidic acid (1,2-diacyl-sn-glycerol 3-phosphate) by esterifying an acyl-group to the sn-2 position of the glycerol backbone. Next, magnesium-dependent phosphatidate phosphatase catalyzes the conversion of phosphatidic acid into diacylglycerol. Last, the enzyme diacylglycerol O-acyltransferase synthesizes triacylglycerol from diacylglycerol and a fatty acyl-CoA.

## Steps
1. NADH + Dihydroxyacetone phosphate + Hydrogen Ion => NAD + Glycerol 3-phosphate; enzyme: Glycerol-3-phosphate dehydrogenase [NAD(+)], cytoplasmic (GPD1)
2. Oleoyl-CoA + Glycerol 3-phosphate => Coenzyme A + LPA(18:1(9Z)/0:0); enzyme: Glycerol-3-phosphate acyltransferase 1, mitochondrial (GPAM)
3. LPA(18:1(9Z)/0:0) + gamma-Linolenoyl-CoA => Coenzyme A + PA(18:1(9Z)/18:3(6Z,9Z,12Z)); enzyme: 1-acyl-sn-glycerol-3-phosphate acyltransferase alpha (AGPAT1)
4. Water + PA(18:1(9Z)/18:3(6Z,9Z,12Z)) => DG(18:1(9Z)/18:3(6Z,9Z,12Z)/0:0) + Phosphate; enzyme: Phosphatidate phosphatase LPIN1 (LPIN1)
5. DG(18:1(9Z)/18:3(6Z,9Z,12Z)/0:0) + Adrenoyl-CoA => Coenzyme A + TG(18:1(9Z)/18:3(6Z,9Z,12Z)/22:4(7Z,10Z,13Z,16Z)); enzyme: Diacylglycerol O-acyltransferase 1 (DGAT1)

## Linked pathways
Glycolysis via Dihydroxyacetone phosphate

## Proteins
Glycerol-3-phosphate acyltransferase 1, mitochondrial (GPAM, Q9HCL2); Glycerol-3-phosphate dehydrogenase [NAD(+)], cytoplasmic (GPD1, P21695); 1-acyl-sn-glycerol-3-phosphate acyltransferase alpha (AGPAT1, Q99943); Diacylglycerol O-acyltransferase 1 (DGAT1, O75907); Phosphatidate phosphatase LPIN1 (LPIN1, Q14693)

## Metabolites
Adrenoyl-CoA; Coenzyme A; DG(18:1(9Z)/18:3(6Z,9Z,12Z)/0:0); Dihydroxyacetone phosphate; Glycerol 3-phosphate; Hydrogen Ion; LPA(18:1(9Z)/0:0); NAD; NADH; Oleoyl-CoA; PA(18:1(9Z)/18:3(6Z,9Z,12Z)); Phosphate; TG(18:1(9Z)/18:3(6Z,9Z,12Z)/22:4(7Z,10Z,13Z,16Z)); Water; gamma-Linolenoyl-CoA

## References
PMID 18238778, PMID 21873652, PMID 16214399, PMID 8944226, PMID 24549054, PMID 7772607, PMID 14702039, PMID 17974005